AGORA2 Streptococcus agalactiae CCUG 49087: Ubiquinone and other terpenoid-quinone biosynthesis
Organism: Streptococcus agalactiae CCUG 49087
20 reactions and 2 genes.

- chorismate -> 4-hydroxybenzoate + Pyruvate in the cytosol. Chorismate pyruvate lyase (EC 4.1.3.40), no gene assigned.
- 4-hydroxybenzoate + all-trans-Octaprenyl diphosphate -> 3-Octaprenyl-4-hydroxybenzoate + Diphosphate in the cytosol. Hydroxybenzoate octaprenyltransferase (EC 2.5.1.39), no gene assigned.
- 3-Octaprenyl-4-hydroxybenzoate + proton -> 2-Octaprenylphenol + Carbon dioxide in the cytosol. Octaprenyl-hydroxybenzoate decarboxylase (EC 4.1.1.-), no gene assigned.
- 2-Octaprenylphenol + 2 ATP + 3 Water + Nicotinamide adenine dinucleotide -> 2-Octaprenyl-6-hydroxyphenol + 2 ADP + 3 proton + Nicotinamide adenine dinucleotide - reduced + 2 hydrogenphosphate in the cytosol. 2-Octaprenylphenol hydroxylase (anaerobic), no gene assigned.
- 2-Octaprenyl-6-hydroxyphenol + S-Adenosyl-L-methionine -> 2-Octaprenyl-6-methoxyphenol + S-Adenosyl-L-homocysteine + proton in the cytosol. 2-octaprenyl-6-hydroxyphenol methylase (EC 2.1.1.222, 2.1.1.64), no gene assigned.
- 2-Octaprenyl-6-methoxyphenol + 2 ATP + 3 Water + Nicotinamide adenine dinucleotide -> 2-Octaprenyl-6-methoxy-1,4-benzoquinol + 2 ADP + 3 proton + Nicotinamide adenine dinucleotide - reduced + 2 hydrogenphosphate in the cytosol. 2-octaprenyl-6-methoxyphenol hydroxylase (anaerobic) (EC 1.14.13.-), no gene assigned.
- 2-Octaprenyl-6-methoxy-1,4-benzoquinol + S-Adenosyl-L-methionine -> 2-Octaprenyl-3-methyl-6-methoxy- 1,4-benzoquinol + S-Adenosyl-L-homocysteine + proton in the cytosol. 2-Octaprenyl-6-methoxy-benzoquinol methylase (EC 2.1.1.201), no gene assigned.
- 2-Octaprenyl-3-methyl-6-methoxy- 1,4-benzoquinol + 2 ATP + 3 Water + Nicotinamide adenine dinucleotide -> 2-Octaprenyl-3-methyl-5-hydroxy-6-methoxy-1,4-benzoquinol + 2 ADP + 3 proton + Nicotinamide adenine dinucleotide - reduced + 2 hydrogenphosphate in the cytosol. 2-Octaprenyl-3-methyl-6-methoxy-1,4-benzoquinol hydroxylase (anaerobic) (EC 1.14.13.-), no gene assigned.
- 2-Octaprenyl-3-methyl-5-hydroxy-6-methoxy-1,4-benzoquinol + S-Adenosyl-L-methionine -> S-Adenosyl-L-homocysteine + proton + Ubiquinol-8 in the cytosol. 3-Dimethylubiquinonol 3-methyltransferase (EC 2.1.1.64), no gene assigned.
- S-Adenosyl-L-homocysteine + proton + Menaquinone 7 -> 2-Demethylmenaquinone 7 + S-Adenosyl-L-methionine in the cytosol. S-adenosylmethione:2-demthylmenaquinone methyltransferase (menaquinone 7), reversed (EC 2.1.1.163), no gene assigned.
- 2-Demethylmenaquinone 7 + Carbon dioxide + Nicotinamide adenine dinucleotide - reduced + Diphosphate -> 1,4-Dihydroxy-2-naphthoate + all-trans-Heptaprenyl diphosphate + Nicotinamide adenine dinucleotide in the cytosol. 1,4-dihydroxy-2-naphthoate polyprenyltransferase (EC 2.5.1.74), no gene assigned.
- 1,4-Dihydroxy-2-naphthoate + Phytyl diphosphate <-> Carbon dioxide + Demethylphylloquinone + proton + Diphosphate in the cytosol. 1,4-dihydroxy-2-naphthoate octaprenyltransferase (EC 2.5.1.74), encoded by QOR44_RS08485 [WP_000174552.1].
- 1,4-Dihydroxy-2-naphthoate + all-trans-Octaprenyl diphosphate -> 2-Demethylmenaquinone 8 + Carbon dioxide + proton + Diphosphate in the cytosol. 1,4-dihydroxy-2-naphthoate octaprenyltransferase, encoded by 1154818.3.1343.peg.
- 2-Demethylmenaquinone 8 + S-Adenosyl-L-methionine -> S-Adenosyl-L-homocysteine + proton + Menaquinone 8 in the cytosol. S-adenosylmethione:2-demthylmenaquinone methyltransferase (menaquinone 8), no gene assigned.
- 1,4-Dihydroxy-2-naphthoate + proton + all-trans-Octaprenyl diphosphate -> 2-Demethylmenaquinol 8 + Carbon dioxide + Diphosphate in the cytosol. 1,4-dihydroxy-2-naphthoate octaprenyltransferase (EC 2.5.1.74), encoded by QOR44_RS08485 [WP_000174552.1].
- 2-Oxoglutarate + proton + Isochorismate <-> 2-Succinyl-6-hydroxy-2,4-cyclohexadiene-1-carboxylate + Carbon dioxide + Pyruvate in the cytosol. 2 succinyl 6 hydroxy 2 4 cyclohexadiene 1 carboxylate synthase (EC 4.2.99.20, 2.2.1.9), no gene assigned.
- 2-Succinyl-6-hydroxy-2,4-cyclohexadiene-1-carboxylate -> Water + o-Succinylbenzoate in the cytosol. O-succinylbenzoate-CoA synthase (EC 4.2.1.-), no gene assigned.
- ATP + Coenzyme A + o-Succinylbenzoate -> AMP + Diphosphate + O-Succinylbenzoyl-CoA in the cytosol. o-succinylbenzoate-CoA ligase (EC 6.2.1.26), no gene assigned.
- O-Succinylbenzoyl-CoA -> Coenzyme A + 1,4-Dihydroxy-2-naphthoate in the cytosol. naphthoate synthase (EC 4.1.3.36), no gene assigned.
- chorismate <-> Isochorismate in the cytosol. isochorismate synthase (EC 5.4.99.6), no gene assigned.

Genes: QOR44_RS08485, 1154818.3.1343.peg